One subsystem of Lactobacillus kefiranofaciens subsp. kefirgranum DSM 10550 = JCM 8572 (Tjmoutinho/Lactobacillus), a genome-scale metabolic model of Lactobacillus kefiranofaciens subsp. kefirgranum DSM 10550 = JCM 8572: 4 reactions and 5 genes.
The model file names no subsystems; reactions are grouped by the subsystem or pathway that their identifiers have in BiGG, VMH, KEGG or MetaCyc, so a group may be only a fragment of its pathway.

reaction | equation | compartment | EC | gene rule | PMID
beta-Alanyl-N(pai)-methyl-L-histidine hydrolase | H2O + Anserine ⇌ beta-Alanine + 1-Methylhistidine | cytosol | 3.4.13.20, 3.4.13.5 | 1423828_._4_._peg_._952 | -
N-Formyl-L-aspartate amidohydrolase | H2O + N-Formyl-L-aspartate ⇌ L-Aspartate + Formate | cytosol | 3.5.1.15, 3.5.1.8 | 1423828_._4_._peg_._1615 or 1423828_._4_._peg_._1821 | -
N-Formimino-L-glutamate formiminohydrolase | L-Glutamate + Formamide → H2O + N-Formimino-L-glutamate | cytosol | 3.5.3.8 | 1423828_._4_._peg_._1842 | -
5-Formiminotetrahydrofolate:L-glutamate N-formiminotransferase | L-Glutamate + 5-Formiminotetrahydrofolate ⇌ Tetrahydrofolate + N-Formimino-L-glutamate | cytosol | 2.1.2.5 | 1423828_._4_._peg_._678 | -

Genes: 1423828_._4_._peg_._952, 1423828_._4_._peg_._1615, 1423828_._4_._peg_._1821, 1423828_._4_._peg_._1842, 1423828_._4_._peg_._678

Subsystem: Histidine metabolism